Fatty acid synthesis in an organism or community that the file does not name
Subsystem of SRR9220271.asm1 (Gibbons-Lab/2021_microbiome_course_data), a genome-scale metabolic model of an organism or community that the file does not name. It holds 4 reactions and 7 genes.
The model file names no subsystems; reactions are grouped by the subsystem or pathway that their identifiers have in BiGG, VMH, KEGG or MetaCyc, so a group may be only a fragment of its pathway.

1. Fatty acid biosynthesis (n-C14:1)
   Dodecanoyl-ACP (n-C12:0ACP) + 2 H+ + Malonyl-[acyl-carrier protein] + NADPH → Acyl carrier protein + CO2 + H2O + NADP+ + Cis-tetradec-7-enoyl-[acyl-carrier protein] (n-C14:1)  (cytosol)
   Genes: (k141_27_157 and k141_27_159) or (k141_27_156 and k141_27_157 and k141_27_159)

2. B-ketoacyl synthetase (octadecanoate), EC 2.3.1.41
   Acetyl-CoA + 23 H+ + 8 Malonyl CoA + 16 NADPH → 8 CO2 + 9 CoA + 7 H2O + 16 NADP+ + Octadecanoate (n-C18:0)  (cytosol)
   Genes: (k141_14_28 and k141_27_153 and k141_27_155 and k141_27_156 and k141_27_157) or (k141_14_38 and k141_27_153 and k141_27_155 and k141_27_156 and k141_27_157 and k141_27_159)

3. B-ketoacyl synthetase (n-C18:1)
   Acetyl-CoA + 22 H+ + 8 Malonyl CoA + 15 NADPH → 8 CO2 + 9 CoA + 7 H2O + 15 NADP+ + Octadecenoate (n-C18:1)  (cytosol)
   Genes: (k141_14_28 and k141_27_153 and k141_27_155 and k141_27_156 and k141_27_157) or (k141_14_38 and k141_27_153 and k141_27_155 and k141_27_156 and k141_27_157 and k141_27_159)

4. B-ketoacyl synthetase (n-C16:1)
   Acetyl-CoA + 19 H+ + 7 Malonyl CoA + 13 NADPH → 7 CO2 + 8 CoA + 6 H2O + Hexadecenoate (n-C16:1) + 13 NADP+  (cytosol)
   Genes: (k141_14_28 and k141_27_153 and k141_27_155 and k141_27_156 and k141_27_157) or (k141_14_38 and k141_27_153 and k141_27_155 and k141_27_156 and k141_27_157 and k141_27_159)

Genes: k141_27_157, k141_27_159, k141_27_156, k141_14_28, k141_27_153, k141_27_155, k141_14_38